bin55.mdl (vicru93/Community-scale-metabolic-modelling-in-AD): Glutathione metabolism
Organism: an organism or community that the file does not name
4 reactions and 8 genes.
The model file names no subsystems; reactions are grouped by the subsystem or pathway that their identifiers have in BiGG, VMH, KEGG or MetaCyc, so a group may be only a fragment of its pathway.

1. gamma-L-Glutamyl-L-cysteine:glycine ligase (ADP-forming) (rxn00351_c0), EC 6.3.2.3
   ATP + Glycine + gamma-Glutamylcysteine -> ADP + Phosphate + GSH + H+  (cytosol)
   Genes: bin55.fa_assembly.RAST.CDS.2058
   Rhea 13558, 13560; KEGG R00497; MetaNetX MNXR100450, MNXR141837

2. glutathione gamma-glutamylaminopeptidase (rxn00350_c0), EC 2.3.2.2, 3.4.19.13
   H2O + GSH <-> L-Glutamate + Cys-Gly  (cytosol)
   Genes: bin55.fa_assembly.RAST.CDS.1154
   Rhea 28810; KEGG R00494; MetaNetX MNXR100136

3. L-Glutamate:L-cysteine gamma-ligase (ADP-forming) (rxn00646_c0), EC 6.3.2.2
   ATP + L-Glutamate + L-Cysteine -> ADP + Phosphate + H+ + gamma-Glutamylcysteine  (cytosol)
   Genes: bin55.fa_assembly.RAST.CDS.2058
   Rhea 13288, 13286; KEGG R00894; MetaNetX MNXR141849, MNXR100074

4. L-cysteinylglycine dipeptidase (rxn00650_c0), EC 3.4.13.18, 3.4.11.2, 3.4.13.-, 3.4.11.1, 3.4.11.23
   H2O + Cys-Gly <-> Glycine + L-Cysteine  (cytosol)
   Genes: (bin55.fa_assembly.RAST.CDS.25 and bin55.fa_assembly.RAST.CDS.25_mRNA and bin55.fa_assembly.RAST.CDS.814 and bin55.fa_assembly.RAST.CDS.814_mRNA) or (bin55.fa_assembly.RAST.CDS.303 and bin55.fa_assembly.RAST.CDS.303_mRNA)
   Rhea 28784, 28786; KEGG R00899; MetaNetX MNXR95828

Genes: bin55.fa_assembly.RAST.CDS.2058, bin55.fa_assembly.RAST.CDS.25, bin55.fa_assembly.RAST.CDS.25_mRNA, bin55.fa_assembly.RAST.CDS.814, bin55.fa_assembly.RAST.CDS.814_mRNA, bin55.fa_assembly.RAST.CDS.303, bin55.fa_assembly.RAST.CDS.303_mRNA, bin55.fa_assembly.RAST.CDS.1154